Peptidoglycan biosynthesis in an organism or community that the file does not name
Subsystem of M_xanthus_V3_hdca_efflux_Alone_C (BondonMickael/M_xanthus-E_coli-Predation), a genome-scale metabolic model of an organism or community that the file does not name. It holds 8 reactions and 5 genes.
The model file names no subsystems; reactions are grouped by the subsystem or pathway that their identifiers have in BiGG, VMH, KEGG or MetaCyc, so a group may be only a fragment of its pathway.

- Ala-Ala + ATP + UDP-N-acetylmuramoyl-L-alanyl-gamma-D-glutamyl-L-lysine <-> ADP + H+ + Phosphate + UDPMurAc(oyl-L-Ala-D-gamma-Glu-L-Lys-D-Ala-D-Ala) in the cytosol. UDP-N-acetylmuramoyl-L-alanyl-D-glutamyl-L-lysine:alanyl-D-alanine (EC 6.3.2.10), encoded by MXAN_5608.
- UDPMurAc(oyl-L-Ala-D-gamma-Glu-L-Lys-D-Ala-D-Ala) + Undecaprenylphosphate <-> MurAc(oyl-L-Ala-D-gamma-Glu-L-Lys-D-Ala-D-Ala)-diphospho- undecaprenol + UMP in the cytosol. UDPMurAc(oyl-L-Ala-D-gamma-Glu-L-Lys-D-Ala-D-Ala):undecaprenyl-phosphate phospho-N-acetylmuramoyl-pentapeptide-transferase [c] (EC 2.7.8.13), encoded by MXAN_5607.
- MurAc(oyl-L-Ala-D-gamma-Glu-L-Lys-D-Ala-D-Ala)-diphospho- undecaprenol + UDP-N-acetylglucosamine <-> H+ + Undecaprenyl-diphospho-N-acetylmuramoyl-(N-acetylglucosamine)-L-alanyl-gamma-D-glutamyl-L-lysyl-D-alanyl-D-alanine + UDP in the cytosol. UDP-N-acetyl-D-glucosamine:N-acetyl-alpha-D-muramyl(oyl-L-Ala-gamma-D-Glu-L-Lys-D-Ala-D-Ala)-diphosphoundecaprenol 4-beta-N-acetylglucosaminlytransferase [c] (EC 2.4.1.227), encoded by MXAN_5604.
- ATP + NH3 + Undecaprenyl-diphospho-N-acetylmuramoyl-(N-acetylglucosamine)-L-alanyl-gamma-D-glutamyl-L-lysyl-D-alanyl-D-alanine -> ADP + H+ + Phosphate + Undecaprenyl-diphospho-N-acetylmuramoyl-(N-acetylglucosamine)-L-alanyl-D-isoglutaminyl-L-lysyl-D-alanyl-D-alanine in the cytosol. Undecaprenyl-diphospho-N-acetylmuramoyl-(N-acetylglucosamine)-L-alanyl-gamma-D-glutamyl-L-lysyl-D-alanyl-D-alanine:ammonia ligase (ADP-forming) [c] (EC 6.3.5.-), encoded by MXAN_0912.
- Undecaprenylphosphate + UDP-N-acetylmuramoyl-L-alanyl-D-glutamyl-6-carboxy-L-lysyl-D-alanyl- D-alanine <-> Undecaprenyl-diphospho-N-acetylmuramoyl-L-alanyl-D-glutamyl-meso-2-6-diaminopimeloyl-D-alanyl-D-alanine + UMP in the cytosol. UDP-N-acetylmuramoyl-L-alanyl-gamma-D-glutamyl-meso-2,6-diaminopimeloyl-D-alanyl-D-alanine:undecaprenyl-phosphate phospho-N-acetylmuramoyl-pentapeptide-transferase [c] (EC 2.7.8.13), encoded by MXAN_5607.
- UDP-N-acetylglucosamine + Undecaprenyl-diphospho-N-acetylmuramoyl-L-alanyl-D-glutamyl-meso-2-6-diaminopimeloyl-D-alanyl-D-alanine <-> H+ + Undecaprenyl-diphospho-N-acetylmuramoyl--N-acetylglucosamine-L-ala-D-glu-meso-2-6-diaminopimeloyl-D-ala-D-ala + UDP in the cytosol. UDP-N-acetyl-D-glucosamine:undecaprenyl-diphospho-N-acetylmuramoyl-L-alanyl-gamma-D-glutamyl-meso-2,6-diaminopimeloyl-D-alanyl-D-alanine 4-beta-N-acetylglucosaminlytransferase [c] (EC 2.4.1.227), encoded by MXAN_5604.
- ATP + NH3 + Undecaprenyl-diphospho-N-acetylmuramoyl--N-acetylglucosamine-L-ala-D-glu-meso-2-6-diaminopimeloyl-D-ala-D-ala -> ADP + H+ + Phosphate + Undecaprenyl-diphospho-N-acetylmuramoyl-(N-acetylglucosamine)-L-alanyl-D-glutaminyl-meso-2,6-diaminopimeloyl-D-alanyl-D-alanine in the cytosol. Undecaprenyl-diphospho-N-acetylmuramoyl-(N-acetylglucosamine)- (EC 6.3.1.2), encoded by MXAN_0912.
- H2O + Bactoprenyl diphosphate -> 2 H+ + Phosphate + Undecaprenylphosphate in the cytosol. Undecaprenyl-diphosphate phosphohydrolase (EC 3.6.1.27), encoded by MXAN_6514.